One subsystem of CHCC4895 (Chrats-Melkonian/mi_cheese), a genome-scale metabolic model of an organism or community that the file does not name: 35 reactions and 1 gene.
The model file names no subsystems; reactions are grouped by the subsystem or pathway that their identifiers have in BiGG, VMH, KEGG or MetaCyc, so a group may be only a fragment of its pathway.

- N-Acetyl-D-mannosamine [extracellular space] <-> N-Acetyl-D-mannosamine [periplasm]. N-acetyl-D-mannosamine transport via diffusion (extracellular to periplasm), no gene assigned.
- Adenine [extracellular space] <-> Adenine [periplasm]. Adenine transport via diffusion (extracellular to periplasm), no gene assigned.
- Agmatine [extracellular space] <-> Agmatine [periplasm]. Agmatine transport via diffusion (extracellular to periplasm), no gene assigned.
- N-Acetyl-D-glucosamine(anhydrous)N-Acetylmuramic acid [extracellular space] <-> N-Acetyl-D-glucosamine(anhydrous)N-Acetylmuramic acid [periplasm]. GlcNAc-anhMurNAc transport via diffusion (extracellular to periplasm), no gene assigned.
- Arbutin [extracellular space] -> Arbutin [periplasm]. Arbutin transport via diffusion (extracellular to periplasm), no gene assigned.
- L-Aspartate [extracellular space] <-> L-Aspartate [periplasm]. L-aspartate transport via diffusion (extracellular to periplasm), no gene assigned.
- Calcium [extracellular space] <-> Calcium [periplasm]. Calcium (Ca+2) transport via diffusion (extracellular to periplasm) (EC 3.6.3.8), no gene assigned.
- Cellobiose [extracellular space] <-> Cellobiose [periplasm]. Cellobiose transport transport via diffusion extracellular to periplasm, encoded by CHCC4895_ID_11_80.
- Cellobiose [periplasm] -> Cellobiose [cytosol]. Cellobiose transport via permease, no gene assigned.
- Chloride [extracellular space] <-> Chloride [periplasm]. Chloride (Cl-1) transport via diffusion (extracellular to periplasm), no gene assigned.
- Co2+ [extracellular space] <-> Co2+ [periplasm]. Cobalt (Co+2) transport via diffusion (extracellular to periplasm), no gene assigned.
- Cu2+ [extracellular space] <-> Cu2+ [periplasm]. Copper (Cu+2) transport via diffusion (extracellular to periplasm), no gene assigned.
- D Arabinose [extracellular space] <-> D Arabinose [periplasm]. D-arabinose transport via diffusion (extracellular to periplasm), encoded by CHCC4895_ID_11_80.
- Formamide [extracellular space] <-> Formamide [periplasm]. Formamide transport via diffusion extracellular to periplasm, no gene assigned.
- D-Galactose [extracellular space] <-> D-Galactose [periplasm]. D-galactose transport via diffusion (extracellular to periplasm), no gene assigned.
- D-Glucosamine [extracellular space] <-> D-Glucosamine [periplasm]. D-glucosamine transport via diffusion (extracellular to periplasm), no gene assigned.
- D-Glucose [extracellular space] <-> D-Glucose [periplasm]. Glucose transport via diffusion (extracellular to periplasm), no gene assigned.
- L-Glutamine [extracellular space] <-> L-Glutamine [periplasm]. L-glutamine transport via diffusion (extracellular to periplasm), no gene assigned.
- H2O [extracellular space] <-> H2O [periplasm]. H2O transport via diffusion (extracellular to periplasm), spontaneous (no gene).
- L-Histidine [extracellular space] <-> L-Histidine [periplasm]. L-histidine transport via diffusion (extracellular to periplasm), no gene assigned.
- L-Isoleucine [extracellular space] <-> L-Isoleucine [periplasm]. L-isoleucine transport via diffusion (extracellular to periplasm), no gene assigned.
- D-Mannose [extracellular space] <-> D-Mannose [periplasm]. D-mannose transport via diffusion (extracellular to periplasm), no gene assigned.
- Magnesium [extracellular space] <-> Magnesium [periplasm]. Magnesium (Mg+2) transport via diffusion (extracellular to periplasm), no gene assigned.
- S-Methyl-L-methionine [extracellular space] <-> S-Methyl-L-methionine [periplasm]. S-methyl-L-methionine transport via diffusion (extracellular to periplasm), no gene assigned.
- Ammonium [extracellular space] <-> Ammonium [periplasm]. Ammonia transport via diffusion (extracellular to periplasm), spontaneous (no gene).
- Nitrite [extracellular space] <-> Nitrite [periplasm]. Nitrite transport via diffusion (extracellular to periplasm), no gene assigned.
- L-Proline [extracellular space] <-> L-Proline [periplasm]. L-proline transport via diffusion (extracellular to periplasm), no gene assigned.
- Raffinose [extracellular space] <-> Raffinose [periplasm]. Raffinose transport transport via diffusion extracellular to periplasm, encoded by CHCC4895_ID_11_80.
- D-Ribose [extracellular space] <-> D-Ribose [periplasm]. Ribose transport via diffusion (extracellular to periplasm), no gene assigned.
- Salicin [extracellular space] <-> Salicin [periplasm]. Salicin transport transport via diffusion extracellular to periplasm, encoded by CHCC4895_ID_11_80.
- Sulfite [extracellular space] <-> Sulfite [periplasm]. Sulfite transport via diffusion (extracellular to periplasm), no gene assigned.
- Spermidine [extracellular space] <-> Spermidine [periplasm]. Spermidine transport via diffusion (extracellular to periplasm), no gene assigned.
- Sucrose [extracellular space] <-> Sucrose [periplasm]. Sucrose transport transport via diffusion (extracellular to periplasm), no gene assigned.
- Tetrathionate [extracellular space] <-> Tetrathionate [periplasm]. Tetrathionate transport via diffusion extracellular to periplasm, no gene assigned.
- L-Threonine [extracellular space] <-> L-Threonine [periplasm]. L-threonine transport via diffusion (extracellular to periplasm), no gene assigned.

Subsystem: Transport, Outer Membrane Porin